Lactobacillus parabuchneri strain FAM21834 (Tjmoutinho/Lactobacillus): Galactose metabolism
Organism: Lentilactobacillus parabuchneri
16 reactions and 15 genes.
The model file names no subsystems; reactions are grouped by the subsystem or pathway that their identifiers have in BiGG, VMH, KEGG or MetaCyc, so a group may be only a fragment of its pathway.

1. D-Galactonate hydro-lyase, EC 4.2.1.6
   D-Galactonate -> H2O + 2-Dehydro-3-deoxy-D-galactonate  (cytosol)
   Genes: 152331_._20_._peg_._826 or 152331_._20_._peg_._826

2. ATP:2-dehydro-3-deoxy-galactonokinase, EC 2.7.1.178, 2.7.1.58
   ATP + 2-Dehydro-3-deoxy-D-galactonate <-> ADP + H+ + 2-Dehydro-3-deoxy-D-galactonate 6-phosphate  (cytosol)
   Genes: 152331_._20_._peg_._825

3. UDPglucose 4-epimerase, EC 5.1.3.2
   UDP-glucose <-> UDP-galactose  (cytosol)
   Genes: 152331_._20_._peg_._1933

4. UTP:alpha-D-galactose-1-phosphate uridylyltransferase, EC 2.7.7.10
   UTP + D-Galactose 1-phosphate <-> PPi + UDP-galactose  (cytosol)
   Genes: 152331_._20_._peg_._1934 or 152331_._20_._peg_._49

5. D-Galactose 6-phosphate ketol-isomerase, EC 5.3.1.26
   6-Phospho-D-galactose <-> D-Tagatose 6-phosphate  (cytosol)
   Genes: 152331_._20_._peg_._1337

6. UTP:D-Tagatose 6-phosphate 1-phosphotransferase, EC 2.7.1.11
   UTP + D-Tagatose 6-phosphate <-> UDP + H+ + D-Tagatose 1,6-biphosphate  (cytosol)
   Genes: 152331_._20_._peg_._1649 or 152331_._20_._peg_._2058

7. CTP:D-Tagatose 6-phosphate 1-phosphotransferase, EC 2.7.1.11
   CTP + D-Tagatose 6-phosphate <-> H+ + CDP + D-Tagatose 1,6-biphosphate  (cytosol)
   Genes: 152331_._20_._peg_._1649 or 152331_._20_._peg_._2058

8. ATP:D-tagatose-6-phosphate 1-phosphotransferase, EC 2.7.1.11, 2.7.1.144, 2.7.1.56
   ATP + D-Tagatose 6-phosphate <-> ADP + H+ + D-Tagatose 1,6-biphosphate  (cytosol)
   Genes: (152331_._20_._peg_._1649 or 152331_._20_._peg_._2058) or (152331_._20_._peg_._1932 or 152331_._20_._peg_._2601)

9. ITP:D-Tagatose 6-phosphate 1-phosphotransferase, EC 2.7.1.11
   ITP + D-Tagatose 6-phosphate <-> H+ + IDP + D-Tagatose 1,6-biphosphate  (cytosol)
   Genes: 152331_._20_._peg_._1649 or 152331_._20_._peg_._2058

10. D-tagatose 1,6-bisphosphate D-glyceraldehyde-3-phosphate-lyase (glycerone-phosphate-forming), EC 4.1.2.40
   D-Tagatose 1,6-biphosphate <-> Glycerone-phosphate + Glyceraldehyde3-phosphate  (cytosol)
   Genes: 152331_._20_._peg_._1648

11. a-galactosidase (stachyose), EC 3.2.1.22
   H2O + Stachyose -> Galactose + Melitose  (cytosol)
   Genes: 152331_._20_._peg_._2604 or 152331_._20_._peg_._2605 or 152331_._20_._peg_._649

12. melibiose galactohydrolase, EC 3.2.1.22
   H2O + Melibiose <-> D-Glucose + Galactose  (cytosol)
   Genes: 152331_._20_._peg_._2604 or 152331_._20_._peg_._2605 or 152331_._20_._peg_._649

13. ATP:D-galactose 1-phosphotransferase, EC 2.7.1.6
   ATP + Galactose <-> ADP + H+ + D-Galactose 1-phosphate  (cytosol)
   Genes: 152331_._20_._peg_._1932 or 152331_._20_._peg_._2601

14. Raffinose galactohydrolase, EC 3.2.1.22
   H2O + Melitose -> Sucrose + Galactose  (cytosol)
   Genes: 152331_._20_._peg_._2604 or 152331_._20_._peg_._2605 or 152331_._20_._peg_._649

15. sucrose glucohydrolase, EC 3.2.1.10, 3.2.1.20, 3.2.1.48
   H2O + Sucrose -> D-Glucose + D-Fructose  (cytosol)
   Genes: 152331_._20_._peg_._1082

16. rxn03838, EC 3.2.1.22
   H2O + Manninotriose -> Galactose + Melibiose  (cytosol)
   Genes: 152331_._20_._peg_._2604 or 152331_._20_._peg_._2605 or 152331_._20_._peg_._649